SRR9205558.asm1 (Gibbons-Lab/2021_microbiome_course_data): Terpenoid backbone biosynthesis
Organism: an organism or community that the file does not name
3 reactions and 3 genes.
The model file names no subsystems; reactions are grouped by the subsystem or pathway that their identifiers have in BiGG, VMH, KEGG or MetaCyc, so a group may be only a fragment of its pathway.

1. Geranylgeranyltranstransferase, EC 2.5.1.81
   Geranylgeranyl diphosphate + Isopentenyl diphosphate => All trans Pentaprenyl diphosphate + Diphosphate  (cytosol)
   Genes: k141_108_289 or k141_67_124

2. Trans pentaprenyltranstransferase, EC 2.5.1.-
   Isopentenyl diphosphate + All trans Pentaprenyl diphosphate => All trans Hexaprenyl diphosphate + Diphosphate  (cytosol)
   Genes: k141_108_289

3. 2C-methyl-D-erythritol 2,4 cyclodiphosphate dehydratase
   2-C-methyl-D-erythritol 2,4-cyclodiphosphate + NADPH => 1-hydroxy-2-methyl-2-(E)-butenyl 4-diphosphate + H2O + NADP+  (cytosol)
   Genes: k141_108_78

Genes: k141_108_289, k141_67_124, k141_108_78